# Cardiolipin Biosynthesis CL(18:1(11Z)/18:1(11Z)/20:4(5Z,8Z,11Z,14Z)/18:1(9Z)) (SMP0094040, PW095061)

Organism: Rattus norvegicus
Category: Metabolite Pathway / Metabolic

## Description
Cardiolipin (CL) is an important component of the inner mitochondrial membrane where it constitutes about 20% of the total lipid composition. It is essential for the optimal function of numerous enzymes that are involved in mitochondrial energy metabolism (Wikipedia). Cardiolipin biosynthesis occurs mainly in the mitochondria, but there also exists an alternative synthesis route for CDP-diacylglycerol that takes place in the endoplasmic reticulum. This second route may supplement this pathway. All membrane-localized enzymes are coloured dark green in the image. First, dihydroxyacetone phosphate (or glycerone phosphate) from glycolysis is used by the cytosolic enzyme glycerol-3-phosphate dehydrogenase [NAD(+)] to synthesize sn-glycerol 3-phosphate. Second, the mitochondrial outer membrane enzyme glycerol-3-phosphate acyltransferase esterifies an acyl-group to the sn-1 position of sn-glycerol 3-phosphate to form 1-acyl-sn-glycerol 3-phosphate (lysophosphatidic acid or LPA). Third, the enzyme 1-acyl-sn-glycerol-3-phosphate acyltransferase converts LPA into phosphatidic acid (PA or 1,2-diacyl-sn-glycerol 3-phosphate) by esterifying an acyl-group to the sn-2 position of the glycerol backbone. PA is then transferred to the inner mitochondrial membrane to continue cardiolipin synthesis. Fourth, magnesium-dependent phosphatidate cytidylyltransferase catalyzes the conversion of PA into CDP-diacylglycerol. Fifth, CDP-diacylglycerol--glycerol-3-phosphate 3-phosphatidyltransferase synthesizes phosphatidylglycerophosphate (PGP). Sixth, phosphatidylglycerophosphatase and protein-tyrosine phosphatase dephosphorylates PGP to form phosphatidylglycerol (PG). Last, cardiolipin synthase catalyzes the synthesis of cardiolipin by transferring a phosphatidyl group from a second CDP-diacylglycerol to PG. It requires a divalent metal cation cofactor.

## Reactions
1. NADH + Dihydroxyacetone phosphate + Hydrogen Ion => NAD + Glycerol 3-phosphate; enzyme: Glycerol-3-phosphate dehydrogenase [NAD(+)], cytoplasmic (Gpd1l)
2. Glycerol 3-phosphate + cis-Vaccenoyl-CoA => Coenzyme A + LPA(18:1(11Z)/0:0); enzyme: Glycerol-3-phosphate acyltransferase 2, mitochondrial (Gpat2)
3. LPA(18:1(11Z)/0:0) + cis-Vaccenoyl-CoA => Coenzyme A + PA(18:1(11Z)/18:1(11Z)); enzyme: 1-acylglycerol-3-phosphate O-acyltransferase 1
4. Transport: PA(18:1(11Z)/18:1(11Z)) [Mitochondrial Outer Membrane] => PA(18:1(11Z)/18:1(11Z)) [Mitochondrial Inner Membrane]
5. Cytidine triphosphate + PA(18:1(11Z)/18:1(11Z)) => Pyrophosphate + CDP-DG(18:1(11Z)/18:1(11Z)); enzyme: Phosphatidate cytidylyltransferase (Cds2); EC 2.7.7.41
6. CDP-DG(18:1(11Z)/18:1(11Z)) + Glycerol 3-phosphate => Cytidine monophosphate + PGP(18:1(11Z)/18:1(11Z)); enzyme: CDP-diacylglycerol--glycerol-3-phosphate 3-phosphatidyltransferase (Pgs1); EC 2.7.8.5
7. Water + PGP(18:1(11Z)/18:1(11Z)) => Phosphate + PG(18:1(11Z)/18:1(11Z)); enzyme: Phosphatidylglycerophosphatase and protein-tyrosine phosphatase 1 (Ptpmt1)
8. CDP-DG(20:4(5Z,8Z,11Z,14Z)/18:1(9Z)) + PG(18:1(11Z)/18:1(11Z)) => Cytidine monophosphate + CL(18:1(11Z)/18:1(11Z)/20:4(5Z,8Z,11Z,14Z)/18:1(9Z)); enzyme: Cardiolipin synthase (CMP-forming) (Crls1)

## Linked pathways
Glycolysis via Dihydroxyacetone phosphate

## Proteins
Phosphatidate cytidylyltransferase (Cds2, G3V8W2); Phosphatidylglycerophosphatase and protein-tyrosine phosphatase 1 (Ptpmt1, G3V7B6); CDP-diacylglycerol--glycerol-3-phosphate 3-phosphatidyltransferase (Pgs1, D4A5W8); Cardiolipin synthase (CMP-forming) (Crls1, Q5U2V5); Glycerol-3-phosphate dehydrogenase [NAD(+)] (Gpd1l, D3ZAP9); Glycerol-3-phosphate acyltransferase 2, mitochondrial (Gpat2, D3ZI76); 1-acylglycerol-3-phosphate O-acyltransferase 1

## Metabolites
CDP-DG(18:1(11Z)/18:1(11Z)); CDP-DG(20:4(5Z,8Z,11Z,14Z)/18:1(9Z)); CL(18:1(11Z)/18:1(11Z)/20:4(5Z,8Z,11Z,14Z)/18:1(9Z)); Coenzyme A; Cytidine monophosphate; Cytidine triphosphate; Dihydroxyacetone phosphate; Glycerol 3-phosphate; Hydrogen Ion; LPA(18:1(11Z)/0:0); NAD; NADH; PA(18:1(11Z)/18:1(11Z)); PG(18:1(11Z)/18:1(11Z)); PGP(18:1(11Z)/18:1(11Z)); Phosphate; Pyrophosphate; Water; cis-Vaccenoyl-CoA

## References
PMID 15057822, PMID 22673903, PMID 15489334, PMID 15632090